# De Novo Triacylglycerol Biosynthesis TG(15:0/16:0/20:5(5Z,8Z,11Z,14Z,17Z)) (SMP0064787, PW065797)

Organism: Mus musculus
Category: Metabolic
Propagated by homology from PW017872

## Description
A triglyceride (TG, triacylglycerol, TAG, or triacylglyceride) is an ester derived from glycerol and three fatty acids. Triglycerides are the main constituents of body fat in humans and other animals, as well as vegetable fat. They are also present in the blood to enable the bidirectional transference of adipose fat and blood glucose from the liver, and are a major component of human skin oils (Wikipedia). De novo biosynthesis of triglycerides is also known as the phosphatidic acid pathway, and it is mainly associated with the liver and adipose tissue. All membrane-localized enzymes are coloured dark green in the image. First, dihydroxyacetone phosphate (or glycerone phosphate) from glycolysis is used by the cytosolic enzyme glycerol-3-phosphate dehydrogenase [NAD(+)] to synthesize sn-glycerol 3-phosphate. Second, the mitochondrial outer membrane enzyme glycerol-3-phosphate acyltransferase esterifies an acyl-group to the sn-1 position of sn-glycerol 3-phosphate to form 1-acyl-sn-glycerol 3-phosphate (lysophosphatidic acid or LPA). The next three steps are localized to the endoplasmic reticulum membrane. The enzyme 1-acyl-sn-glycerol-3-phosphate acyltransferase converts LPA into phosphatidic acid (1,2-diacyl-sn-glycerol 3-phosphate) by esterifying an acyl-group to the sn-2 position of the glycerol backbone. Next, magnesium-dependent phosphatidate phosphatase catalyzes the conversion of phosphatidic acid into diacylglycerol. Last, the enzyme diacylglycerol O-acyltransferase synthesizes triacylglycerol from diacylglycerol and a fatty acyl-CoA.

## Reactions
1. NADH + Dihydroxyacetone phosphate + Hydrogen Ion => NAD + Glycerol 3-phosphate; catalyst: Glycerol-3-phosphate dehydrogenase [NAD(+)], cytoplasmic (Gpd1)
2. Pentadecanoyl-CoA + Glycerol 3-phosphate => Coenzyme A + LPA(15:0/0:0); catalyst: Glycerol-3-phosphate acyltransferase 1, mitochondrial (Gpam)
3. Transport: LPA(15:0/0:0) [Mitochondrial Outer Membrane] => LPA(15:0/0:0) [Endoplasmic Reticulum Membrane]
4. Palmityl-CoA + LPA(15:0/0:0) => Coenzyme A + PA(15:0/16:0); catalyst: 1-acyl-sn-glycerol-3-phosphate acyltransferase beta (Agpat2)
5. Water + PA(15:0/16:0) => DG(15:0/16:0/0:0) + Phosphate; catalyst: Phosphatidate phosphatase LPIN1 (Lpin1)
6. Eicosapentaenoyl-CoA + DG(15:0/16:0/0:0) => Coenzyme A + TG(15:0/16:0/20:5(5Z,8Z,11Z,14Z,17Z)); catalyst: Diacylglycerol O-acyltransferase 1 (Dgat1)

## Linked pathways
Glycolysis via Dihydroxyacetone phosphate

## Proteins
Diacylglycerol O-acyltransferase 1 (Dgat1, Q9Z2A7); Glycerol-3-phosphate acyltransferase 1, mitochondrial (Gpam, Q61586); Phosphatidate phosphatase LPIN1 (Lpin1, Q91ZP3); 1-acyl-sn-glycerol-3-phosphate acyltransferase beta (Agpat2, Q8K3K7); Glycerol-3-phosphate dehydrogenase [NAD(+)], cytoplasmic (Gpd1, P13707)

## Metabolites
Coenzyme A; DG(15:0/16:0/0:0); Dihydroxyacetone phosphate; Eicosapentaenoyl-CoA; Glycerol 3-phosphate; Hydrogen Ion; LPA(15:0/0:0); NAD; NADH; PA(15:0/16:0); Palmityl-CoA; Pentadecanoyl-CoA; Phosphate; TG(15:0/16:0/20:5(5Z,8Z,11Z,14Z,17Z)); Water

## References
PMID 8944226